AGORA2 Escherichia coli O104 H4 str Ec12 0466: Sulfur metabolism
Organism: Escherichia coli O104 H4 str Ec12 0466
13 reactions and 21 genes.

- S-Alkyl-L-cysteine S-oxide <-> 2-aminoacrylic acid + Alkyl sulfenate in the cytosol. S-Alkyl-L-cysteine S-oxide alkyl-sulfenate-lyase, encoded by WP_001315867.1 or AK818_RS10830.
- Menaquinol 8 + Phosphoadenosine phosphosulfate -> 2 H+ + Menaquinone 8 + adenosine 3,5-bismonophosphate(4-) + Sulfite in the cytosol. Adenosine phosphosulfate reductase (Menaquinol) (EC 1.8.4.8), encoded by 1240779.3.1780_12.peg.
- 5 H+ + 3 NADPH + Sulfite -> 3 H2O + Hydrogen sulfide + 3 NADP+ in the cytosol. sulfite reductase (NADPH2) (EC 1.8.1.2), encoded by 1240779.3.1781_14.peg or 1240779.3.1782_15.peg.
- 2 Reduced glutathione + thiosulfate(2-) <-> Oxidized glutathione + Hydrogen sulfide + Sulfite in the cytosol. Thiosulfate thiol sulfurtransferase, encoded by WP_000144575.1.
- hydrogen cyanide + thiosulfate(2-) <-> H+ + Sulfite + thiocyanate in the cytosol. Thiosulfate Sulfurtransferase (EC 2.8.1.1), encoded by AK818_RS12850.
- 2 Aryl thiol + Hydroperoxide <-> H2O + alcohol + Oxidized thiol-containing reductant (R-S-S-R) in the cytosol. thiol-containing-reductant:hydroperoxide oxidoreductase, encoded by WP_001068682.1.
- H2O + S-Methyl-3-phospho-1-thio-D-glycerate <-> H+ + S-Methyl-1-thio-D-glycerate + phosphate in the cytosol. S-Methyl-3-phospho-1-thio-D-glycerate phosphohydrolase, encoded by AK818_RS12640 or WP_000032688.1.
- phosphate + Sulfoacetaldehyde -> Acetyl phosphate + H+ + Sulfite in the cytosol. Sulfoacetaldehyde acetyltransferase (EC 2.3.3.15), encoded by AK818_RS20685 or WP_001285908.1.
- ATP + GTP + H2O + sulfate -> 5-adenylyl sulfate(2-) + GDP + phosphate + Diphosphate in the cytosol. Sulfate adenyltransferase (EC 2.7.7.4), encoded by (AK818_RS08945 or WP_000372108.1) and AK818_RS08940.
- 2-Oxoglutarate + O2 + Taurine -> Aminoacetaldehyde + CO2 + H+ + Sulfite + Succinate in the cytosol. Taurine dioxygenase (EC 1.14.11.17), encoded by AK818_RS20845.
- Reduced FMN + O2 + Taurine -> Aminoacetaldehyde + FMN + H2O + H+ + Sulfite in the cytosol. FMN-dependent monooxygenase taurine, encoded by WP_000055996.1 or AK818_RS23935.
- H2O + Phosphoadenosine phosphosulfate + Reduced thioredoxin -> AMP + 2 H+ + phosphate + Sulfite + Oxidized thioredoxin in the cytosol. AMP,sulfite:thioredoxin-disulfide oxidoreductase(adenosine-5-phosphosulfate-forming) (EC 1.8.4.10), encoded by unknown gene and AK818_RS09005.
- H+ + NADPH + Oxidized thioredoxin <-> NADP+ + Reduced thioredoxin in the cytosol. Thioredoxin reductase (EC 1.8.1.9), encoded by WP_000537418.1 or AK818_RS23690.

Genes: WP_001315867.1, AK818_RS10830, 1240779.3.1780_12.peg, WP_001068682.1, AK818_RS12640, WP_000032688.1, AK818_RS09005, AK818_RS20685, WP_001285908.1, AK818_RS08945, WP_000372108.1, AK818_RS08940, 1240779.3.1781_14.peg, 1240779.3.1782_15.peg, AK818_RS20845, WP_000055996.1, AK818_RS23935, AK818_RS12850, WP_000537418.1, AK818_RS23690, WP_000144575.1